Pathway: Mismatch repair - Haemophilus influenzae PittEE (nontypeable)
KEGG pathway hip03430
Organism: Haemophilus influenzae PittEE (nontypeable) (Prokaryotes > Bacteria > other Gammaproteobacteria > Haemophilus)
Derived from the reference map by orthology, which does not show that the pathway is active here.
Class: Genetic Information Processing > Replication and repair

DNA mismatch repair (MMR) is a highly conserved biological pathway that plays a key role in maintaining genomic stability. MMR corrects DNA mismatches generated during DNA replication, thereby preventing mutations from becoming permanent in dividing cells. MMR also suppresses homologous recombination and was recently shown to play a role in DNA damage signaling. Defects in MMR are associated with genome-wide instability, predisposition to certain types of cancer including HNPCC, resistance to certain chemotherapeutic agents, and abnormalities in meiosis and sterility in mammalian systems. The Escherichia coli MMR pathway has been extensively studied and is well characterized. In E. coli, the mismatch-activated MutS-MutL-ATP complex licenses MutH to incise the nearest unmethylated GATC sequence. UvrD and an exonuclease generate a gap. This gap is filled by pol III and DNA ligase. The GATC sites are then methylated by Dam. Several human MMR proteins have been identified based on their homology to E. coli MMR proteins. These include human homologs of MutS and MutL. Although E. coli MutS and MutL proteins are homodimers, human MutS and MutL homologs are heterodimers. The role of hemimethylated dGATC sites as a signal for strand discrimination is not conserved from E. coli to human. Human MMR is presumed to be nick-directed in vivo, and is thought to discriminate daughter and template strands using a strand-specific nick.

Genes
* CGSHiEE_08610: DNA mismatch repair protein [K03555]
* CGSHiEE_02960: DNA mismatch repair protein [K03572]
* CGSHiEE_00980: DNA mismatch repair protein [K03573]
* CGSHiEE_06105: DNA helicase II [K03657; EC 5.6.2.4]
* CGSHiEE_04440: exodeoxyribonuclease I [K01141; EC 3.1.11.1]
* CGSHiEE_01010: exodeoxyribonuclease VII large subunit [K03601; EC 3.1.11.6]
* CGSHiEE_04785: exodeoxyribonuclease VII small subunit [K03602; EC 3.1.11.6]
* CGSHiEE_05965: single-stranded-DNA-specific exonuclease RecJ [K07462; EC 3.1.-.-]
* CGSHiEE_01815: single-strand DNA-binding protein [K03111]
* CGSHiEE_07005: DNA polymerase III subunit beta [K02338; EC 2.7.7.7]
* CGSHiEE_03880: DNA polymerase III subunits gamma and tau [K02343; EC 2.7.7.7]
* CGSHiEE_07400: DNA polymerase III subunit delta [K02340; EC 2.7.7.7]
* CGSHiEE_00715: DNA polymerase III subunit delta [K02341; EC 2.7.7.7]
* CGSHiEE_02600: DNA polymerase III subunit epsilon [K02342; EC 2.7.7.7]
* CGSHiEE_04555: DNA polymerase III subunit chi [K02339; EC 2.7.7.7]
* CGSHiEE_03260: DNA polymerase III subunit psi [K02344; EC 2.7.7.7]
* CGSHiEE_06560: DNA ligase [K01972; EC 6.5.1.2]
